Metabolic pathways - Mycobacteroides stephanolepidis (part 5 of 8)
KEGG pathway mste01100
Organism: Mycobacteroides stephanolepidis (Prokaryotes > Bacteria > Actinomycetota > Mycobacteroides)
Projected from a reference pathway through KEGG orthologs, so not all of it need apply to this organism.

[Thiamine biosynthesis, prokaryotes, AIR (+ DXP/glycine) => TMP/TPP (module M00895, partly present)]
(4) 1-Deoxy-D-xylulose 5-phosphate + Iminoglycine + Thiocarboxy-[sulfur-carrier protein] <=> 2-[(2R,5Z)-2-Carboxy-4-methylthiazol-5(2H)-ylidene]ethyl phosphate. 1-Deoxy-D-xylulose 5-phosphate + Iminoglycine + Thiocarboxy-[sulfur-carrier protein] <=> 2-[(2R,5Z)-2-Carboxy-4-methylthiazol-5(2H)-ylidene]ethyl phosphate + Sulfur-carrier protein + 2 H2O (R10247, EC 2.8.1.10). Catalysed by thiazole synthase: thiG (MSTE_04393).
(5) 2-[(2R,5Z)-2-Carboxy-4-methylthiazol-5(2H)-ylidene]ethyl phosphate <=> 2-(2-Carboxy-4-methylthiazol-5-yl)ethyl phosphate. Reaction R09977. No gene is listed for this step.
(6) New starting compound: Aminoimidazole ribotide <=> 4-Amino-2-methyl-5-(phosphooxymethyl)pyrimidine. Aminoimidazole ribotide + S-Adenosyl-L-methionine <=> 4-Amino-2-methyl-5-(phosphooxymethyl)pyrimidine + 5'-Deoxyadenosine + L-Methionine + Formate + CO (R03472, EC 4.1.99.17). Catalysed by phosphomethylpyrimidine synthase: thiC (MSTE_04373).
(7) 4-Amino-2-methyl-5-(phosphooxymethyl)pyrimidine <=> 4-Amino-5-hydroxymethyl-2-methylpyrimidine diphosphate. ATP + 4-Amino-2-methyl-5-(phosphooxymethyl)pyrimidine <=> ADP + 4-Amino-5-hydroxymethyl-2-methylpyrimidine diphosphate (R04509, EC 2.7.4.7). Catalysed by hydroxymethylpyrimidine/phosphomethylpyrimidine kinase: MSTE_04374.
(8) 4-Amino-5-hydroxymethyl-2-methylpyrimidine diphosphate + 2-(2-Carboxy-4-methylthiazol-5-yl)ethyl phosphate <=> Thiamin monophosphate. 4-Amino-5-hydroxymethyl-2-methylpyrimidine diphosphate + 2-(2-Carboxy-4-methylthiazol-5-yl)ethyl phosphate <=> Thiamin monophosphate + Diphosphate + CO2 (R10712, EC 2.5.1.3). Catalysed by thiamine-phosphate pyrophosphorylase: thiE (MSTE_04396).
(9) Thiamin monophosphate <=> Thiamin diphosphate. ATP + Thiamin monophosphate <=> ADP + Thiamin diphosphate (R00617, EC 2.7.4.16). Catalysed by thiamine-monophosphate kinase: thiL (MSTE_03261).

[Glyoxylate cycle (module M00012, partly present)]
(1) Acetyl-CoA + Oxaloacetate <=> Citrate. Reaction R00351 (MSTE_00838, MSTE_00882, MSTE_04790), as in step 1 of module M00009.
(2) Citrate <=> cis-Aconitate. Reaction R01325 (MSTE_02671), as in step 2 of module M00009.
(3) cis-Aconitate <=> Isocitrate. Reaction R01900 (MSTE_02671), as in step 2 of module M00009.
(4) Isocitrate <=> Glyoxylate. Isocitrate <=> Succinate + Glyoxylate (R00479, EC 4.1.3.1). Catalysed by isocitrate/methylisocitrate lyase: MSTE_04272.
(5) Acetyl-CoA + Glyoxylate <=> (S)-Malate. (S)-Malate + CoA <=> Acetyl-CoA + H2O + Glyoxylate (R00472, EC 2.3.3.9). Catalysed by malate synthase: glcB (MSTE_02344).
(6) (S)-Malate <=> Oxaloacetate. Reaction R00342. No gene is listed for this step.

[Trans-cinnamate degradation, trans-cinnamate => acetyl-CoA (module M00545, partly present)]
(1) trans-Cinnamate <=> cis-3-(3-Carboxyethenyl)-3,5-cyclohexadiene-1,2-diol. trans-Cinnamate + Oxygen + NADH + H+ <=> cis-3-(3-Carboxyethenyl)-3,5-cyclohexadiene-1,2-diol + NAD+ (R06783, EC 1.14.12.19). Catalysed by 3-phenylpropionate/trans-cinnamate dioxygenase ferredoxin reductase component: MSTE_04055.
(2) cis-3-(3-Carboxyethenyl)-3,5-cyclohexadiene-1,2-diol <=> trans-2,3-Dihydroxycinnamate. Reaction R06785. No gene is listed for this step.
(3) From the substrate of step 1: trans-Cinnamate <=> trans-3-Hydroxycinnamate. Reaction R06781. No gene is listed for this step.
(4) trans-3-Hydroxycinnamate <=> trans-2,3-Dihydroxycinnamate. trans-3-Hydroxycinnamate + Oxygen + NADH + H+ <=> trans-2,3-Dihydroxycinnamate + H2O + NAD+ (R06787, EC 1.14.13.127). Catalysed by 3-(3-hydroxy-phenyl)propionate hydroxylase: MSTE_03924.
(5) trans-2,3-Dihydroxycinnamate <=> 2-Hydroxy-6-ketononatrienedioate. Reaction R06788. No gene is listed for this step.
(6) 2-Hydroxy-6-ketononatrienedioate <=> 2-Hydroxy-2,4-pentadienoate. Reaction R06789. No gene is listed for this step.
(7) 2-Hydroxy-2,4-pentadienoate <=> 4-Hydroxy-2-oxopentanoate. 2-Hydroxy-2,4-pentadienoate + H2O <=> 4-Hydroxy-2-oxopentanoate (R02601, EC 4.2.1.80). Catalysed by 2-keto-4-pentenoate hydratase: MSTE_00583.
(8) 4-Hydroxy-2-oxopentanoate <=> Acetaldehyde. Acetaldehyde + Pyruvate <=> 4-Hydroxy-2-oxopentanoate (R00750, EC 4.1.3.39). Catalysed by 4-hydroxy 2-oxovalerate aldolase: MSTE_00585.
(9) Acetaldehyde <=> Acetyl-CoA. Acetaldehyde + CoA + NAD+ <=> Acetyl-CoA + NADH + H+ (R00228, EC 1.2.1.10). Catalysed by acetaldehyde dehydrogenase: MSTE_00584.

[Purine degradation, xanthine => urea (module M00546, partly present)]
(1) Xanthine <=> Urate. Reaction R02103 or R02107. No gene is listed for this step.
(2) Urate <=> 5-Hydroxyisourate. Urate + Oxygen + H2O <=> 5-Hydroxyisourate + Hydrogen peroxide (R02106, EC 1.7.3.3). Catalysed by urate oxidase: MSTE_02898.
(3) 5-Hydroxyisourate <=> 5-Hydroxy-2-oxo-4-ureido-2,5-dihydro-1H-imidazole-5-carboxylate. 5-Hydroxyisourate + H2O <=> 5-Hydroxy-2-oxo-4-ureido-2,5-dihydro-1H-imidazole-5-carboxylate (R06601, EC 3.5.2.17). Catalysed by 5-hydroxyisourate hydrolase: MSTE_02899.
(4) 5-Hydroxy-2-oxo-4-ureido-2,5-dihydro-1H-imidazole-5-carboxylate <=> (S)-Allantoin. 5-Hydroxy-2-oxo-4-ureido-2,5-dihydro-1H-imidazole-5-carboxylate <=> (S)-Allantoin + CO2 (R06604, EC 4.1.1.97). Catalysed by 2-oxo-4-hydroxy-4-carboxy-5-ureidoimidazoline decarboxylase: MSTE_00464, MSTE_02900.
(5) (S)-Allantoin <=> Allantoate. (S)-Allantoin + H2O <=> Allantoate (R02425, EC 3.5.2.5). Catalysed by allantoinase: MSTE_02904.
(6) Allantoate <=> Urea. Allantoate + H2O <=> (S)-Ureidoglycolate + Urea (R02422, EC 3.5.3.4). Catalysed by allantoicase: alc (MSTE_02909).

[Pyrimidine degradation, uracil => beta-alanine, thymine => 3-aminoisobutanoate (module M00046, partly present)]
(1) Uracil <=> 5,6-Dihydrouracil. Reaction R00978 or R00977. No gene is listed for this step.
(2) 5,6-Dihydrouracil <=> 3-Ureidopropionate. 5,6-Dihydrouracil + H2O <=> 3-Ureidopropionate (R02269, EC 3.5.2.2). Catalysed by dihydropyrimidinase: MSTE_02765.
(3) 3-Ureidopropionate <=> beta-Alanine. 3-Ureidopropionate + H2O <=> beta-Alanine + CO2 + Ammonia (R00905, EC 3.5.1.6). Catalysed by beta-ureidopropionase: MSTE_02766.
(4) New starting compound: Thymine <=> (R)-5,6-Dihydrothymine. Reaction R01415 or R11026. No gene is listed for this step.
(5) (R)-5,6-Dihydrothymine <=> (R)-3-Ureidoisobutyrate. (R)-5,6-Dihydrothymine + H2O <=> (R)-3-Ureidoisobutyrate (R03055, EC 3.5.2.2). Catalysed by dihydropyrimidinase: MSTE_02765.
(6) (R)-3-Ureidoisobutyrate <=> (R)-3-Amino-2-methylpropanoate. (R)-3-Ureidoisobutyrate + H2O <=> (R)-3-Amino-2-methylpropanoate + CO2 + Ammonia (R04666, EC 3.5.1.6). Catalysed by beta-ureidopropionase: MSTE_02766.

[Molybdenum cofactor biosynthesis, GTP => molybdenum cofactor (module M00880, partly present)]
(1) GTP <=> (8S)-3',8-Cyclo-7,8-dihydroguanosine 5'-triphosphate. GTP + S-Adenosyl-L-methionine + Reduced acceptor <=> (8S)-3',8-Cyclo-7,8-dihydroguanosine 5'-triphosphate + 5'-Deoxyadenosine + L-Methionine + Acceptor (R09394, EC 4.1.99.22). Catalysed by GTP 3',8-cyclase: moaA (MSTE_00808).
(2) (8S)-3',8-Cyclo-7,8-dihydroguanosine 5'-triphosphate <=> Precursor Z. (8S)-3',8-Cyclo-7,8-dihydroguanosine 5'-triphosphate + H2O <=> Precursor Z + Diphosphate (R11372, EC 4.6.1.17). Catalysed by cyclic pyranopterin monophosphate synthase: moaC (MSTE_00799).
(3) Precursor Z <=> Molybdopterin. Precursor Z + 2 Thiocarboxy-[sulfur-carrier protein] <=> Molybdopterin + 2 Sulfur-carrier protein (R09395, EC 2.8.1.12). Catalysed by molybdopterin synthase catalytic subunit: MSTE_00801.
(4) Molybdopterin <=> Adenylated molybdopterin. Reaction R09726. No gene is listed for this step.
(5) Adenylated molybdopterin <=> Molybdoenzyme molybdenum cofactor. Adenylated molybdopterin + Molybdate <=> Molybdoenzyme molybdenum cofactor + AMP + H2O (R09735, EC 2.10.1.1). Catalysed by molybdopterin molybdotransferase: MSTE_00598, MSTE_01059.

[Phenylalanine biosynthesis, chorismate => phenylpyruvate => phenylalanine (module M00024, partly present)]
(1) Chorismate <=> Prephenate (R01715, EC 5.4.99.5). Catalysed by chorismate mutase: MSTE_01026.
(2) Prephenate <=> Phenylpyruvate. Prephenate <=> Phenylpyruvate + H2O + CO2 (R01373, EC 4.2.1.51, 4.2.1.91). Catalysed by cyclohexadienyl dehydratase: pheC (MSTE_03781); prephenate dehydratase: pheA (MSTE_00131).
(3) Phenylpyruvate <=> L-Phenylalanine. L-Phenylalanine + 2-Oxoglutarate <=> Phenylpyruvate + L-Glutamate (R00694, EC 2.6.1.9). Catalysed by histidinol-phosphate aminotransferase: pat, MSTE_01839, MSTE_02107, hisC.

[Tyrosine biosynthesis, chorismate => HPP => tyrosine (module M00025, partly present)]
(1) Chorismate <=> Prephenate. Reaction R01715 (MSTE_01026), as in step 1 of module M00024.
(2) Prephenate <=> 3-(4-Hydroxyphenyl)pyruvate. Prephenate + NAD+ <=> 3-(4-Hydroxyphenyl)pyruvate + CO2 + NADH + H+ (R01728, EC 1.3.1.12). Catalysed by prephenate dehydrogenase: MSTE_00242.
(3) 3-(4-Hydroxyphenyl)pyruvate <=> L-Tyrosine. L-Tyrosine + 2-Oxoglutarate <=> 3-(4-Hydroxyphenyl)pyruvate + L-Glutamate (R00734, EC 2.6.1.9). Catalysed by histidinol-phosphate aminotransferase: pat, MSTE_01839, MSTE_02107, hisC.

[C1-unit interconversion, prokaryotes (module M00140, partly present)]
(1) Tetrahydrofolate <=> 5,10-Methylenetetrahydrofolate. 5,10-Methylenetetrahydrofolate + Glycine + H2O <=> Tetrahydrofolate + L-Serine (R00945, EC 2.1.2.1). Catalysed by glycine hydroxymethyltransferase: glyA (MSTE_01204).
(2) 5,10-Methylenetetrahydrofolate <=> 5,10-Methenyltetrahydrofolate. 5,10-Methylenetetrahydrofolate + NADP+ <=> 5,10-Methenyltetrahydrofolate + NADPH (R01220, EC 1.5.1.5). Catalysed by methylenetetrahydrofolate dehydrogenase (NADP+) / methenyltetrahydrofolate cyclohydrolase: folD (MSTE_03841).
(3) 5,10-Methenyltetrahydrofolate <=> 10-Formyltetrahydrofolate. 5,10-Methenyltetrahydrofolate + H2O <=> 10-Formyltetrahydrofolate + H+ (R01655, EC 3.5.4.9). Catalysed by methylenetetrahydrofolate dehydrogenase (NADP+) / methenyltetrahydrofolate cyclohydrolase: folD.
(4) 10-Formyltetrahydrofolate <=> Tetrahydrofolate. Reaction R00943. No gene is listed for this step.

[Isoleucine biosynthesis, pyruvate => 2-oxobutanoate (module M00535, partly present)]
(1) Pyruvate <=> (R)-2-Methylmalate. Reaction R07399. No gene is listed for this step.
(2) (R)-2-Methylmalate <=> 2-Methylmaleate. (R)-2-Methylmalate <=> 2-Methylmaleate + H2O (R03896, EC 4.2.1.35). Catalysed by 3-isopropylmalate/(R)-2-methylmalate dehydratase large subunit: leuC; 3-isopropylmalate/(R)-2-methylmalate dehydratase small subunit: leuD.
(3) 2-Methylmaleate <=> D-erythro-3-Methylmalate. 2-Methylmaleate + H2O <=> D-erythro-3-Methylmalate (R03898, EC 4.2.1.35). Catalysed by 3-isopropylmalate/(R)-2-methylmalate dehydratase large subunit: leuC; 3-isopropylmalate/(R)-2-methylmalate dehydratase small subunit: leuD.
(4) D-erythro-3-Methylmalate <=> 2-Oxobutanoate. 2-Oxobutanoate + CO2 + NADH + H+ <=> D-erythro-3-Methylmalate + NAD+ (R00994, EC 1.1.1.85). Catalysed by 3-isopropylmalate dehydrogenase: leuB.

[Thiamine salvage pathway, HMP/HET => TMP (module M00899, partly present)]
(1) 5-(2-Hydroxyethyl)-4-methylthiazole <=> 4-Methyl-5-(2-phosphooxyethyl)thiazole. Reaction R04448. No gene is listed for this step.
(2) New starting compound: 4-Amino-5-hydroxymethyl-2-methylpyrimidine <=> 4-Amino-2-methyl-5-(phosphooxymethyl)pyrimidine. ATP + 4-Amino-5-hydroxymethyl-2-methylpyrimidine <=> ADP + 4-Amino-2-methyl-5-(phosphooxymethyl)pyrimidine (R03471, EC 2.7.1.49). Catalysed by hydroxymethylpyrimidine/phosphomethylpyrimidine kinase: MSTE_04374.
(3) 4-Amino-2-methyl-5-(phosphooxymethyl)pyrimidine <=> 4-Amino-5-hydroxymethyl-2-methylpyrimidine diphosphate. Reaction R04509 (MSTE_04374), as in step 7 of module M00895.
(4) 4-Amino-5-hydroxymethyl-2-methylpyrimidine diphosphate + 4-Methyl-5-(2-phosphooxyethyl)thiazole <=> Thiamin monophosphate. 4-Amino-5-hydroxymethyl-2-methylpyrimidine diphosphate + 4-Methyl-5-(2-phosphooxyethyl)thiazole <=> Diphosphate + Thiamin monophosphate (R03223, EC 2.5.1.3). Catalysed by thiamine-phosphate pyrophosphorylase: thiE.

[GABA biosynthesis, eukaryotes, putrescine => GABA (module M00135, partly present)]
(1) Putrescine <=> N-Acetylputrescine. Reaction R01156. No gene is listed for this step.
(2) N-Acetylputrescine <=> N4-Acetylaminobutanal. N-Acetylputrescine + H2O + Oxygen <=> N4-Acetylaminobutanal + Ammonia + Hydrogen peroxide (R04025, EC 1.4.3.4). Catalysed by monoamine oxidase: MSTE_00300, MSTE_02475, MSTE_03859.
(3) N4-Acetylaminobutanal <=> 4-Acetamidobutanoate. N4-Acetylaminobutanal + NAD+ + H2O <=> 4-Acetamidobutanoate + NADH + H+ (R05050, EC 1.2.1.3). Catalysed by aldehyde dehydrogenase (NAD+): MSTE_01184, MSTE_04657, MSTE_04777.
(4) 4-Acetamidobutanoate <=> 4-Aminobutanoate. Reaction R01987. No gene is listed for this step.

[Glycogen degradation, glycogen => glucose-6P (module M00855, partly present)]
(1) Starch <=> D-Glucose 1-phosphate. Starch + Orthophosphate <=> Amylose + D-Glucose 1-phosphate (R02111, EC 2.4.1.1). Catalysed by glycogen phosphorylase: MSTE_01445, MSTE_01778.
(2) D-Glucose 1-phosphate <=> D-Glucose 6-phosphate (R08639, EC 5.4.2.2). Catalysed by phosphoglucomutase: MSTE_03518.

[Guanine ribonucleotide degradation, GMP => Urate (module M00959, partly present)]
(1) GMP <=> Guanosine. Reaction R01227. No gene is listed for this step.
(2) Guanosine <=> Guanine. Guanosine + Orthophosphate <=> Guanine + alpha-D-Ribose 1-phosphate (R02147, EC 2.4.2.1). Catalysed by purine-nucleoside phosphorylase: MSTE_03809; purine-nucleoside/S-methyl-5'-thioadenosine phosphorylase / adenosine deaminase: MSTE_01947.
(3) Guanine <=> Xanthine. Guanine + H2O <=> Xanthine + Ammonia (R01676, EC 3.5.4.3). Catalysed by guanine deaminase: MSTE_02897.
(4) Xanthine <=> Urate. Reaction R02103 or R02107. No gene is listed for this step.

[Further reactions]
(25R)-3alpha,7alpha,12alpha-Trihydroxy-5beta-cholestan-26-oyl-CoA <=> (25S)-3alpha,7alpha,12alpha-Trihydroxy-5beta-cholestan-26-oyl-CoA (R08734, EC 5.1.99.4). Catalysed by alpha-methylacyl-CoA racemase: MSTE_00777, MSTE_03478.
(25R)-3alpha,7alpha-Dihydroxy-5beta-cholestanoyl-CoA <=> (25S)-3alpha,7alpha-Dihydroxy-5beta-cholestanoyl-CoA (R08739, EC 5.1.99.4). Catalysed by alpha-methylacyl-CoA racemase: MSTE_00777, MSTE_03478.
Obtusifoliol <=> 4alpha-Methyl-5alpha-ergosta-8,14,24(28)-trien-3beta-ol. Obtusifoliol + 3 [Reduced NADPH---hemoprotein reductase] + 3 Oxygen <=> 4alpha-Methyl-5alpha-ergosta-8,14,24(28)-trien-3beta-ol + Formate + 3 [Oxidized NADPH---hemoprotein reductase] + 4 H2O (R05731, EC 1.14.14.154). Catalysed by sterol 14alpha-demethylase: MSTE_01180.
3-Hydroxypropionyl-CoA <=> Propenoyl-CoA. 3-Hydroxypropionyl-CoA <=> Propenoyl-CoA + H2O (R03045, EC 4.2.1.17). Catalysed by enoyl-CoA hydratase: MSTE_01153, MSTE_02678, MSTE_03362; 3-hydroxyacyl-CoA dehydrogenase / enoyl-CoA hydratase / 3-hydroxybutyryl-CoA epimerase: MSTE_00783.
Lanosterol <=> 4,4-Dimethyl-5alpha-cholesta-8,14,24-trien-3beta-ol. Lanosterol + 3 [Reduced NADPH---hemoprotein reductase] + 3 Oxygen <=> 4,4-Dimethyl-5alpha-cholesta-8,14,24-trien-3beta-ol + Formate + 3 [Oxidized NADPH---hemoprotein reductase] + 4 H2O (R05640, EC 1.14.14.154). Catalysed by sterol 14alpha-demethylase: MSTE_01180.
OPC8-CoA <=> trans-2-Enoyl-OPC8-CoA. OPC8-CoA + FAD <=> trans-2-Enoyl-OPC8-CoA + FADH2 (R07888, EC 1.3.3.6). Catalysed by acyl-CoA oxidase: MSTE_03719.
3-Oxo-OPC8-CoA <=> OPC6-CoA. OPC6-CoA + Acetyl-CoA <=> CoA + 3-Oxo-OPC8-CoA (R07891, EC 2.3.1.16). Catalysed by acetyl-CoA acyltransferase: MSTE_00558, MSTE_00571, MSTE_00339, MSTE_00944, MSTE_01785, MSTE_03485, MSTE_03523.
OPC6-CoA <=> trans-2-Enoyl-OPC6-CoA. OPC6-CoA + FAD <=> trans-2-Enoyl-OPC6-CoA + FADH2 (R07892, EC 1.3.3.6). Catalysed by acyl-CoA oxidase: MSTE_03719.
3-Oxo-OPC6-CoA <=> OPC4-CoA. OPC4-CoA + Acetyl-CoA <=> CoA + 3-Oxo-OPC6-CoA (R07895, EC 2.3.1.16). Catalysed by acetyl-CoA acyltransferase: MSTE_00558, MSTE_00571, MSTE_00339, MSTE_00944, MSTE_01785, MSTE_03485, MSTE_03523.
OPC4-CoA <=> trans-2-Enoyl-OPC4-CoA. OPC4-CoA + FAD <=> trans-2-Enoyl-OPC4-CoA + FADH2 (R07896, EC 1.3.3.6). Catalysed by acyl-CoA oxidase: MSTE_03719.
3-Oxo-OPC4-CoA <=> (+)-7-Isojasmonic acid CoA. (+)-7-Isojasmonic acid CoA + Acetyl-CoA <=> CoA + 3-Oxo-OPC4-CoA (R07899, EC 2.3.1.16). Catalysed by acetyl-CoA acyltransferase: MSTE_00558, MSTE_00571, MSTE_00339, MSTE_00944, MSTE_01785, MSTE_03485, MSTE_03523.
(2S)-Ethylmalonyl-CoA <=> (2R)-Ethylmalonyl-CoA (R09979, EC 5.1.99.1). Catalysed by methylmalonyl-CoA/ethylmalonyl-CoA epimerase: MSTE_01438.
2-Oxoglutarate <=> L-Glutamate. L-Glutamate + NADP+ + H2O <=> 2-Oxoglutarate + Ammonia + NADPH + H+ (R00248, EC 1.4.1.13, 1.4.1.4). Catalysed by glutamate dehydrogenase (NADP+): MSTE_03951; glutamate synthase (NADPH) large chain: MSTE_00086, MSTE_02429; glutamate synthase (NADPH) small chain: MSTE_00087.
D-Erythrose 4-phosphate + Glycerone phosphate <=> Sedoheptulose 1,7-bisphosphate. Sedoheptulose 1,7-bisphosphate <=> Glycerone phosphate + D-Erythrose 4-phosphate (R01829, EC 4.1.2.13). Catalysed by fructose-bisphosphate aldolase, class II: MSTE_04437.
5'-Methylthioadenosine <=> S-Methyl-5-thio-D-ribose 1-phosphate. 5'-Methylthioadenosine + Orthophosphate <=> Adenine + S-Methyl-5-thio-D-ribose 1-phosphate (R01402, EC 2.4.2.28). Catalysed by 5'-methylthioadenosine phosphorylase: mtnP (MSTE_04128); purine-nucleoside/S-methyl-5'-thioadenosine phosphorylase / adenosine deaminase: MSTE_01947.
Cobalt-sirohydrochlorin <=> Cobalt-factor III. Cobalt-sirohydrochlorin + S-Adenosyl-L-methionine <=> Cobalt-factor III + S-Adenosyl-L-homocysteine (R05808, EC 2.1.1.151). Catalysed by precorrin-2 C20-methyltransferase / precorrin-3B C17-methyltransferase: MSTE_02137.
Cobalt-precorrin 4 <=> Cobalt-precorrin 5A. Cobalt-precorrin 4 + S-Adenosyl-L-methionine <=> Cobalt-precorrin 5A + S-Adenosyl-L-homocysteine (R05810, EC 2.1.1.271). Catalysed by precorrin-4/cobalt-precorrin-4 C11-methyltransferase: MSTE_02135.
Cobalt-precorrin 6 <=> Cobalt-dihydro-precorrin 6. Cobalt-precorrin 6 + NADH + H+ <=> Cobalt-dihydro-precorrin 6 + NAD+ (R05812, EC 1.3.1.106). Catalysed by precorrin-6A/cobalt-precorrin-6A reductase: MSTE_02136.
Cobalt-dihydro-precorrin 6 <=> Cobalt-precorrin 7. Cobalt-dihydro-precorrin 6 + S-Adenosyl-L-methionine <=> Cobalt-precorrin 7 + S-Adenosyl-L-homocysteine + CO2 (R07774, EC 2.1.1.196). Catalysed by precorrin-6B C5,15-methyltransferase / cobalt-precorrin-6B C5,C15-methyltransferase: MSTE_02134.
Cobalt-precorrin 7 <=> Cobalt-precorrin 8. Cobalt-precorrin 7 + S-Adenosyl-L-methionine <=> Cobalt-precorrin 8 + S-Adenosyl-L-homocysteine (R07775, EC 2.1.1.289). Catalysed by precorrin-6B C5,15-methyltransferase / cobalt-precorrin-6B C5,C15-methyltransferase: MSTE_02134.
Cobalt-precorrin 8 <=> Cobyrinate (R05814, EC 5.4.99.60). Catalysed by precorrin-8X/cobalt-precorrin-8 methylmutase: MSTE_02138.
Cobyrinate <=> Cob(II)yrinate a,c diamide. Cobyrinate + 2 L-Glutamine + 2 ATP + 2 H2O <=> Cob(II)yrinate a,c diamide + 2 L-Glutamate + 2 ADP + 2 Orthophosphate (R05815, EC 6.3.5.11). Catalysed by cobyrinic acid a,c-diamide synthase: cobB_1.
trans-Anhydromevalonate 5-phosphate <=> Isopentenyl phosphate. trans-Anhydromevalonate 5-phosphate <=> Isopentenyl phosphate + CO2 (R12895, EC 4.1.1.126). Catalysed by flavin prenyltransferase: MSTE_03757.
Chorismate <=> 2-Amino-2-deoxyisochorismate. 2-Amino-2-deoxyisochorismate + L-Glutamate <=> Chorismate + L-Glutamine (R08956, EC 2.6.1.86). Catalysed by 2-amino-4-deoxychorismate synthase: MSTE_00260.
Dolichyl phosphate D-mannose + [Protein]-L-serine <=> (Man)1 (Ser/Thr)1. Dolichyl phosphate D-mannose + [Protein]-L-serine <=> Dolichyl phosphate + G13027 (R07620, EC 2.4.1.109). Catalysed by dolichyl-phosphate-mannose-protein mannosyltransferase: MSTE_01076.
5-Aminopentanoate <=> 5-Oxopentanoate. 5-Aminopentanoate + 2-Oxoglutarate <=> 5-Oxopentanoate + L-Glutamate (R02274, EC 2.6.1.48). Catalysed by 4-aminobutyrate aminotransferase / (S)-3-amino-2-methylpropionate transaminase / 5-aminovalerate transaminase: MSTE_04382.
5-Oxopentanoate <=> Glutarate. 5-Oxopentanoate + NAD+ + H2O <=> Glutarate + NADH + H+ (R02401, EC 1.2.1.20). Catalysed by succinate-semialdehyde dehydrogenase / glutarate-semialdehyde dehydrogenase: gabD2, MSTE_04383, MSTE_04587.
Glutaryl-CoA <=> Crotonoyl-CoA. Glutaryl-CoA + Electron-transferring flavoprotein <=> Crotonoyl-CoA + Reduced electron-transferring flavoprotein + CO2 (R02488, EC 1.3.8.6). Catalysed by glutaryl-CoA dehydrogenase: MSTE_04782.
L-2-Aminoadipate 6-semialdehyde <=> L-2-Aminoadipate (R13037). Catalysed by L-aminoadipate-semialdehyde dehydrogenase: MSTE_03796.
D-Glycerate <=> 2-Phospho-D-glycerate. D-Glycerate + ATP <=> 2-Phospho-D-glycerate + ADP (R08572, EC 2.7.1.165). Catalysed by glycerate 2-kinase: MSTE_01892.
2-Phosphoglycolate <=> Glycolate. 2-Phosphoglycolate + H2O <=> Glycolate + Orthophosphate (R01334, EC 3.1.3.18). Catalysed by phosphoglycolate phosphatase: MSTE_01838.
Glycolate + Oxygen <=> Glyoxylate + Hydrogen peroxide (R00475, EC 1.1.3.15). Catalysed by glycolate dehydrogenase FAD-linked subunit: MSTE_01365.
3-Ketoglutaryl-[acp] methyl ester <=> 3-Hydroxyglutaryl-[acp] methyl ester. 3-Ketoglutaryl-[acp] methyl ester + NADPH + H+ <=> 3-Hydroxyglutaryl-[acp] methyl ester + NADP+ (R10116, EC 1.1.1.100). Catalysed by 3-oxoacyl-[acyl-carrier protein] reductase: MSTE_00761, MSTE_01176, MSTE_01547, fabG, MSTE_04619.
3-Ketopimeloyl-[acp] methyl ester <=> 3-Hydroxypimeloyl-[acp] methyl ester. 3-Ketopimeloyl-[acp] methyl ester + NADPH + H+ <=> 3-Hydroxypimeloyl-[acp] methyl ester + NADP+ (R10120, EC 1.1.1.100). Catalysed by 3-oxoacyl-[acyl-carrier protein] reductase: MSTE_00761, MSTE_01176, MSTE_01547, fabG, MSTE_04619.
D-Ribulose 1-phosphate <=> Glycerone phosphate. D-Ribulose 1-phosphate <=> Glycerone phosphate + Glycolaldehyde (R12696, EC 4.1.2.17). Catalysed by L-fuculose-phosphate aldolase: MSTE_01022.
4-Hydroxy-3-polyprenylbenzoate <=> 2-Polyprenylphenol. 2-Polyprenylphenol + CO2 <=> 4-Hydroxy-3-polyprenylbenzoate (R04985, EC 4.1.1.98). Catalysed by flavin prenyltransferase: MSTE_03757.
2-Methoxy-6-all-trans-polyprenyl-1,4-benzoquinol <=> 5-Methoxy-2-methyl-3-(all-trans-polyprenyl)benzene-1,4-diol. S-Adenosyl-L-methionine + 2-Methoxy-6-all-trans-polyprenyl-1,4-benzoquinol <=> S-Adenosyl-L-homocysteine + 5-Methoxy-2-methyl-3-(all-trans-polyprenyl)benzene-1,4-diol (R09737, EC 2.1.1.201). Catalysed by demethylmenaquinone methyltransferase / 2-methoxy-6-polyprenyl-1,4-benzoquinol methylase: menG.
UDP-glucose <=> UDP-glucuronate. UDP-glucose + H2O + 2 NAD+ <=> UDP-glucuronate + 2 NADH + 2 H+ (R00286, EC 1.1.1.22). Catalysed by UDPglucose 6-dehydrogenase: MSTE_04482.
4-Methylbenzyl alcohol <=> p-Tolualdehyde. 4-Methylbenzyl alcohol + NAD+ <=> p-Tolualdehyde + NADH + H+ (R05282, EC 1.1.1.90). Catalysed by aryl-alcohol dehydrogenase: MSTE_04556.
2-Methylbenzyl alcohol <=> 2-Methylbenzaldehyde. 2-Methylbenzyl alcohol + NAD+ <=> 2-Methylbenzaldehyde + NADH + H+ (R05348, EC 1.1.1.90). Catalysed by aryl-alcohol dehydrogenase: MSTE_04556.
3-Methylbenzyl alcohol <=> 3-Methylbenzaldehyde. 3-Methylbenzyl alcohol + NAD+ <=> 3-Methylbenzaldehyde + NADH + H+ (R05347, EC 1.1.1.90). Catalysed by aryl-alcohol dehydrogenase: MSTE_04556.
Tetracycline <=> Chlortetracycline. Tetracycline + FADH2 + Cl- + Oxygen + H+ <=> Chlortetracycline + FAD + 2 H2O (R11478, EC 1.14.19.49). Catalysed by tetracycline 7-halogenase / FADH2 O2-dependent halogenase: MSTE_02497.
2-(1,2-Epoxy-1,2-dihydrophenyl)acetyl-CoA <=> 2-Oxepin-2(3H)-ylideneacetyl-CoA (R09837, EC 5.3.3.18). Catalysed by 2-(1,2-epoxy-1,2-dihydrophenyl)acetyl-CoA isomerase: MSTE_03258.
3-Oxo-5,6-dehydrosuberyl-CoA <=> 5-Carboxy-2-pentenoyl-CoA. 3-Oxo-5,6-dehydrosuberyl-CoA + CoA <=> 5-Carboxy-2-pentenoyl-CoA + Acetyl-CoA (R09839, EC 2.3.1.223). Catalysed by 2-(1,2-epoxy-1,2-dihydrophenyl)acetyl-CoA isomerase: MSTE_03258.
5-Carboxy-2-pentenoyl-CoA <=> (3S)-3-Hydroxyadipyl-CoA. 5-Carboxy-2-pentenoyl-CoA + H2O <=> (3S)-3-Hydroxyadipyl-CoA (R06942, EC 4.2.1.17). Catalysed by enoyl-CoA hydratase: MSTE_01153, MSTE_02678, MSTE_03362; 3-hydroxyacyl-CoA dehydrogenase / enoyl-CoA hydratase / 3-hydroxybutyryl-CoA epimerase: MSTE_00783.
(3S)-3-Hydroxyadipyl-CoA <=> 3-Oxoadipyl-CoA. (3S)-3-Hydroxyadipyl-CoA + NAD+ <=> 3-Oxoadipyl-CoA + NADH + H+ (R06941, EC 1.1.1.157, 1.1.1.35). Catalysed by 3-hydroxybutyryl-CoA dehydrogenase: MSTE_00720, MSTE_04271; 3-hydroxyacyl-CoA dehydrogenase / enoyl-CoA hydratase / 3-hydroxybutyryl-CoA epimerase: MSTE_00783.
3-Oxoadipyl-CoA <=> Succinyl-CoA. Succinyl-CoA + Acetyl-CoA <=> CoA + 3-Oxoadipyl-CoA (R00829, EC 2.3.1.16). Catalysed by acetyl-CoA acyltransferase: MSTE_00558, MSTE_00571, MSTE_00339, MSTE_00944, MSTE_01785, MSTE_03485, MSTE_03523.
Pyruvate <=> L-Alanine. L-Alanine + 2-Oxoglutarate <=> Pyruvate + L-Glutamate (R00258, EC 2.6.1.2). Catalysed by alanine-synthesizing transaminase: MSTE_04481.
(6Z,9Z,12Z,15Z,18Z,21Z)-Tetracosahexaenoyl-CoA => (2E,6Z,9Z,12Z,15Z,18Z,21Z)-Tetracosaheptaenoyl-CoA. (6Z,9Z,12Z,15Z,18Z,21Z)-Tetracosahexaenoyl-CoA + Oxygen <=> (2E,6Z,9Z,12Z,15Z,18Z,21Z)-Tetracosaheptaenoyl-CoA + Hydrogen peroxide (R07934, EC 1.3.3.6). Catalysed by acyl-CoA oxidase: MSTE_03719.
(6Z,9Z,12Z,15Z,18Z)-Tetracosapentaenoyl-CoA => (2E,6Z,9Z,12Z,15Z,18Z)-Tetracosahexaenoyl-CoA. (6Z,9Z,12Z,15Z,18Z)-Tetracosapentaenoyl-CoA + Oxygen <=> (2E,6Z,9Z,12Z,15Z,18Z)-Tetracosahexaenoyl-CoA + Hydrogen peroxide (R07950, EC 1.3.3.6). Catalysed by acyl-CoA oxidase: MSTE_03719.
Anthraniloyl-CoA <=> 2-Methylquinolin-4-ol. Anthraniloyl-CoA + 2 Malonyl-CoA <=> 2-Methylquinolin-4-ol + 3 CO2 + 3 CoA (R12049, EC 2.3.1.-). Catalysed by acyl carrier protein: MSTE_01691, acpP_1 (MSTE_01796), acpP_2 (MSTE_03391), MSTE_04256, MSTE_04835.
Indoleglycerol phosphate <=> Indole. Indoleglycerol phosphate <=> Indole + D-Glyceraldehyde 3-phosphate (R02340, EC 4.2.1.20). Catalysed by tryptophan synthase alpha chain: trpA; tryptophan synthase beta chain: trpB.
Acetate <=> Acetyl-CoA. ATP + Acetate + CoA <=> AMP + Diphosphate + Acetyl-CoA (R00235, EC 6.2.1.1). Catalysed by acetyl-CoA synthetase: acsA (MSTE_00384).
5,10-Methylenetetrahydrofolate <=> 5-Methyltetrahydrofolate. 5-Methyltetrahydrofolate + NAD+ <=> 5,10-Methylenetetrahydrofolate + NADH + H+ (R07168, EC 1.5.1.54). Catalysed by methylenetetrahydrofolate reductase (NADH): MSTE_01930.
2-Oxo-3-hydroxy-4-phosphobutanoate <=> O-Phospho-4-hydroxy-L-threonine. O-Phospho-4-hydroxy-L-threonine + 2-Oxoglutarate <=> 2-Oxo-3-hydroxy-4-phosphobutanoate + L-Glutamate (R05085, EC 2.6.1.52). Catalysed by phosphoserine aminotransferase: serC.
Pyridoxine phosphate <=> Pyridoxal phosphate. Pyridoxine phosphate + Oxygen <=> Hydrogen peroxide + Pyridoxal phosphate (R00278, EC 1.4.3.5). Catalysed by pyridoxamine 5'-phosphate oxidase: pdxH (MSTE_00839), MSTE_03973.
L-4-Hydroxyphenylglycine + L-Arginine + L-Serine <=> Nocardicin G. 5 ATP + 3 L-4-Hydroxyphenylglycine + L-Arginine + L-Serine + H2O <=> 5 AMP + 5 Diphosphate + Nocardicin G + L-4-Hydroxyphenylglycyl-L-arginine (R10880). Catalysed by MbtH protein: MSTE_02189.
Cadaverine <=> 5-Aminopentanal. Cadaverine + 2-Oxoglutarate <=> 5-Aminopentanal + L-Glutamate (R12214, EC 2.6.1.82). Catalysed by putrescine aminotransferase: MSTE_02492.
Adenosine <=> Inosine. Adenosine + H2O <=> Inosine + Ammonia (R01560, EC 3.5.4.4). Catalysed by adenosine deaminase: add (MSTE_03820); purine-nucleoside/S-methyl-5'-thioadenosine phosphorylase / adenosine deaminase: MSTE_01947.
Inosine <=> Hypoxanthine. Inosine + Orthophosphate <=> Hypoxanthine + alpha-D-Ribose 1-phosphate (R01863, EC 2.4.2.1). Catalysed by purine-nucleoside phosphorylase: MSTE_03809; purine-nucleoside/S-methyl-5'-thioadenosine phosphorylase / adenosine deaminase: MSTE_01947.
Thiamin monophosphate <=> Thiamine. Thiamin monophosphate + H2O <=> Thiamine + Orthophosphate (R02135, EC 3.1.3.1, 3.1.3.100). Catalysed by alkaline phosphatase: MSTE_00082; ribosome biogenesis GTPase / thiamine phosphate phosphatase: MSTE_03705.
2-trans,6-trans-Farnesal <=> Farnesoic acid. 2-trans,6-trans-Farnesal + NAD+ + H2O <=> Farnesoic acid + NADH + H+ (R08146, EC 1.2.1.3). Catalysed by aldehyde dehydrogenase (NAD+): MSTE_01184, MSTE_04657, MSTE_04777.
Maleic acid <=> Fumarate (R01087, EC 5.2.1.1). Catalysed by maleate isomerase: MSTE_04581.
Starch <=> Maltodextrin. Starch + n H2O <=> (n+1) Maltodextrin (R11261, EC 3.2.1.68). Catalysed by isoamylase: MSTE_02617.
L-Threonine <=> 2-Oxobutanoate. L-Threonine <=> 2-Oxobutanoate + Ammonia (R00996, EC 4.3.1.19). Catalysed by threonine dehydratase: MSTE_01167, ilvA (MSTE_02618).
L-Cystathionine <=> L-Cysteine. L-Cystathionine + H2O <=> L-Cysteine + Ammonia + 2-Oxobutanoate (R01001, EC 4.4.1.1). Catalysed by cystathionine gamma-lyase: MSTE_03264.
Propanoyl-CoA <=> Propenoyl-CoA. Propanoyl-CoA + Oxygen <=> Propenoyl-CoA + Hydrogen peroxide (R12356, EC 1.3.3.6). Catalysed by acyl-CoA oxidase: MSTE_03719.
3-Oxopropanoate <=> Acetyl-CoA. 3-Oxopropanoate + CoA + NAD+ <=> Acetyl-CoA + CO2 + NADH + H+ (R00705, EC 1.2.1.18, 1.2.1.27). Catalysed by malonate-semialdehyde dehydrogenase (acetylating) / methylmalonate-semialdehyde dehydrogenase: MSTE_01157.
3-Oxopropanoate <=> Acetyl-CoA. 3-Oxopropanoate + CoA + NADP+ <=> Acetyl-CoA + CO2 + NADPH + H+ (R00706, EC 1.2.1.18). Catalysed by malonate-semialdehyde dehydrogenase (acetylating) / methylmalonate-semialdehyde dehydrogenase: MSTE_01157.
Palmitoyl-CoA <=> 3-Dehydrosphinganine. Palmitoyl-CoA + L-Serine <=> 3-Dehydrosphinganine + CoA + CO2 (R01281, EC 2.3.1.50). Catalysed by serine palmitoyltransferase: MSTE_04606.
Octaketide bicyclic intermediate <=> (S)-Chiral alcohol. Octaketide bicyclic intermediate + NADPH + H+ <=> (S)-Chiral alcohol + NADP+ (R09306, EC 1.1.1.-). Catalysed by ketoreductase RED1: MSTE_00722.
(S)-Chiral alcohol <=> (S)-Hemiketal (R09307). Catalysed by ketoreductase RED1: MSTE_00722.
(S)-Hemiketal <=> (S)-DNPA. (S)-Hemiketal <=> (S)-DNPA + H2O (R09308, EC 4.2.1.-). Catalysed by ketoreductase RED1: MSTE_00722.
L-Serine <=> Pyruvate. L-Serine <=> Pyruvate + Ammonia (R00220, EC 4.3.1.19). Catalysed by threonine dehydratase: MSTE_01167, ilvA.
3-Aminopropanal <=> beta-Alanine. 3-Aminopropanal + NAD+ + H2O <=> beta-Alanine + NADH + H+ (R00904, EC 1.2.1.3). Catalysed by aldehyde dehydrogenase (NAD+): MSTE_01184, MSTE_04657, MSTE_04777.
8-Amino-7-(carboxyamino)nonanoate <=> Dethiobiotin. 8-Amino-7-(carboxyamino)nonanoate + ATP <=> Dethiobiotin + ADP + Orthophosphate (R12934, EC 6.3.3.3). Catalysed by dethiobiotin synthetase: bioD.
D-Glucose 1-phosphate <=> CDP-glucose. CTP + D-Glucose 1-phosphate <=> Diphosphate + CDP-glucose (R00956, EC 2.7.7.33). Catalysed by glucose-1-phosphate cytidylyltransferase: MSTE_02547.
1D-myo-Inositol 3-phosphate <=> myo-Inositol. 1D-myo-Inositol 3-phosphate + H2O <=> myo-Inositol + Orthophosphate (R01187, EC 3.1.3.25). Catalysed by myo-inositol-1(or 4)-monophosphatase: MSTE_02588, MSTE_02971.
